Pathway: Sulfur relay system - Helicobacter pylori Cuz20
KEGG pathway hpu04122
Organism: Helicobacter pylori Cuz20 (Prokaryotes > Bacteria > Campylobacterota > Helicobacter)
The steps and any description are KEGG's general ones. This genome's genes are matched to them by orthology.
Class: Genetic Information Processing > Folding, sorting and degradation

Ubiquitin and ubiquitin-like proteins (Ubls) are signalling messengers that control many cellular functions, such as cell proliferation, apoptosis, and DNA repair. It is suggested that Ub-protein modification evolved from prokaryotic sulfurtransfer systems. Molybdenum cofactor (Moco) and thiamin are sulfur-containing cofactors whose biosynthesis includes a key sulfur transfer step that uses unique sulfur carrier proteins, MoaD and ThiS. Ubiquitin, MoaD, and ThiS are all structurally related proteins whose C-termini are activated through adenylation by homologous E1-like enzymes. s2T biosynthesis may share similar chemistry with Moco and thiamin synthesis. In Saccharomyces cerevisiae, Urm1 and Uba4 function as part of a ubl protein conjugation system, though they have sequence homology to bacterial sulfur-transfer enzymes and the ability to function in sulfur transfer.

Interactions and regulation (reference wiring, genes placed by orthology)
  Key: -> activation, -| inhibition, => induced expression, =| repressed expression, --- binding, -+- dissociation, ..> indirect effect, -/- lost interaction, ... state change.
  HPCU_04245 [moaD] -> HPCU_04240 [MOCS2B]

Genes
  HPCU_01410: cysteine desulfurase [K04487; EC 2.8.1.7]
  mnmA (HPCU_06815): tRNA-specific 2-thiouridylase MnmA [K00566; EC 2.8.1.13]
  HPCU_00055: argininosuccinate synthase [K00566; EC 2.8.1.13]
  HPCU_04240: molybdopterin converting factor, subunit 2 [K03635; EC 2.8.1.12]
  moaA (HPCU_04085): molybdenum cofactor biosynthesis protein A [K03639; EC 4.1.99.22]
  HPCU_04245: Molybdopterin-converting factor subunit 1 [K03636]
  moaC (HPCU_04230): molybdenum cofactor biosynthesis protein MoaC [K03637; EC 4.6.1.17]
  mogA (HPCU_04235): molybdenum cofactor biosynthesis protein MogA [K03831; EC 2.7.7.75]
